A KEGG organism pathway
Organism: Staphylococcus aureus subsp. aureus HO 5096 0412 (MRSA) (Prokaryotes > Bacteria > Bacilli > Staphylococcus)
The steps and any description are KEGG's general ones. This genome's genes are matched to them by orthology.

## Reaction sequence 1
1) L-Glutamyl-tRNA(Glu) => (S)-4-Amino-5-oxopentanoate. L-Glutamyl-tRNA(Glu) + NADPH + H+ <=> (S)-4-Amino-5-oxopentanoate + tRNA(Glu) + NADP+ (R04109, EC 1.2.1.70). Catalysed by glutamyl-tRNA reductase: hemA (SAEMRSA15_15830).
2) (S)-4-Amino-5-oxopentanoate => 5-Aminolevulinate. 5-Aminolevulinate <=> (S)-4-Amino-5-oxopentanoate (R02272, EC 5.4.3.8). Catalysed by glutamate-1-semialdehyde 2,1-aminomutase: hemL (SAEMRSA15_15780), SAEMRSA15_17710.
3) 5-Aminolevulinate => Porphobilinogen. 2 5-Aminolevulinate <=> Porphobilinogen + 2 H2O (R00036, EC 4.2.1.24). Catalysed by porphobilinogen synthase: hemB (SAEMRSA15_15790).
4) Porphobilinogen => Hydroxymethylbilane. 4 Porphobilinogen + H2O <=> Hydroxymethylbilane + 4 Ammonia (R00084, EC 2.5.1.61). Catalysed by hydroxymethylbilane synthase: hemC (SAEMRSA15_15810).
5) Hydroxymethylbilane => Uroporphyrinogen III. Hydroxymethylbilane <=> Uroporphyrinogen III + H2O (R03165, EC 4.2.1.75). Catalysed by uroporphyrinogen-III synthase: hemD (SAEMRSA15_15800).
6) Uroporphyrinogen III => Coproporphyrinogen III. Uroporphyrinogen III <=> Coproporphyrinogen III + 4 CO2 (R03197, EC 4.1.1.37). Catalysed by uroporphyrinogen decarboxylase: hemE (SAEMRSA15_17380).
7) Coproporphyrinogen III => Coproporphyrin III. Coproporphyrinogen III + 3 Oxygen <=> Coproporphyrin III + 3 Hydrogen peroxide (R04178, EC 1.3.3.15). Catalysed by protoporphyrinogen/coproporphyrinogen III oxidase: hemY (SAEMRSA15_17360).
8) Coproporphyrin III => Fe-coproporphyrin III. Fe-coproporphyrin III + 2 H+ <=> Coproporphyrin III + Fe2+ (R11329, EC 4.99.1.9). Catalysed by protoporphyrin/coproporphyrin ferrochelatase: hemH (SAEMRSA15_17370).
9) Fe-coproporphyrin III => Heme. Fe-coproporphyrin III + 2 Hydrogen peroxide <=> Heme + 2 CO2 + 4 H2O (R11522, EC 1.3.98.5). Catalysed by hydrogen peroxide-dependent heme synthase: SAEMRSA15_05150.

## Reaction sequence 2 (genes listed for only part of it)
1) L-Glutamate => L-Glutamyl-tRNA(Glu). Reaction R05578. No gene is listed for this step.
2) L-Glutamyl-tRNA(Glu) => (S)-4-Amino-5-oxopentanoate. Reaction R04109 (hemA), as in step 1 of reaction sequence 1.
3) (S)-4-Amino-5-oxopentanoate => 5-Aminolevulinate. Reaction R02272 (hemL, SAEMRSA15_17710), as in step 2 of reaction sequence 1.
4) 5-Aminolevulinate => Porphobilinogen. Reaction R00036 (hemB), as in step 3 of reaction sequence 1.
5) Porphobilinogen => Hydroxymethylbilane. Reaction R00084 (hemC), as in step 4 of reaction sequence 1.
6) Hydroxymethylbilane => Uroporphyrinogen III. Reaction R03165 (hemD), as in step 5 of reaction sequence 1.
7) Uroporphyrinogen III => Coproporphyrinogen III. Reaction R03197 (hemE), as in step 6 of reaction sequence 1.
8) Coproporphyrinogen III => Protoporphyrinogen IX. Reaction R03220 or R06895. No gene is listed for this step.
9) Protoporphyrinogen IX => Protoporphyrin. Protoporphyrinogen IX + 3 Oxygen <=> Protoporphyrin + 3 Hydrogen peroxide (R03222, EC 1.3.3.4). Catalysed by protoporphyrinogen/coproporphyrinogen III oxidase: hemY.
10) Protoporphyrin => Heme. Protoporphyrin + Fe2+ <=> Heme + 2 H+ (R00310, EC 4.98.1.1). Catalysed by protoporphyrin/coproporphyrin ferrochelatase: hemH.

## Reaction sequence 3 (genes listed for only part of it)
1) L-Glutamyl-tRNA(Glu) => (S)-4-Amino-5-oxopentanoate. Reaction R04109 (hemA), as in step 1 of reaction sequence 1.
2) (S)-4-Amino-5-oxopentanoate => 5-Aminolevulinate. Reaction R02272 (hemL, SAEMRSA15_17710), as in step 2 of reaction sequence 1.
3) 5-Aminolevulinate => Porphobilinogen. Reaction R00036 (hemB), as in step 3 of reaction sequence 1.
4) Porphobilinogen => Hydroxymethylbilane. Reaction R00084 (hemC), as in step 4 of reaction sequence 1.
5) Hydroxymethylbilane => Uroporphyrinogen III. Reaction R03165 (hemD), as in step 5 of reaction sequence 1.
6) Uroporphyrinogen III => Precorrin 2. 2 S-Adenosyl-L-methionine + Uroporphyrinogen III <=> 2 S-Adenosyl-L-homocysteine + Precorrin 2 (R03194, EC 2.1.1.107). Catalysed by uroporphyrin-III C-methyltransferase: SAEMRSA15_22970.
7) Precorrin 2 => Sirohydrochlorin. Precorrin 2 + NAD+ <=> Sirohydrochlorin + NADH + H+ (R03947, EC 1.3.1.76). Catalysed by precorrin-2 dehydrogenase: SAEMRSA15_25230.
8) Sirohydrochlorin => Siroheme. Reaction R02864. No gene is listed for this step.

## Further reactions
Uroporphyrinogen I => Coproporphyrinogen I. Uroporphyrinogen I <=> Coproporphyrinogen I + 4 CO2 (R04972, EC 4.1.1.37). Catalysed by uroporphyrinogen decarboxylase: hemE.
Heme => Heme O. Heme + H2O + trans,trans-Farnesyl diphosphate <=> Heme O + Diphosphate (R07411, EC 2.5.1.141). Catalysed by heme o synthase: ctaB (SAEMRSA15_09460).
Heme O => Heme A. Heme O + H2O + 2 Acceptor <=> Heme A + 2 Reduced acceptor (R07412, EC 1.17.99.9). Catalysed by heme a synthase: ctaA (SAEMRSA15_09450).
Heme => 5-Oxo-delta-bilirubin + Fe2+. Heme + 5 Reduced acceptor + 4 Oxygen <=> 5-Oxo-delta-bilirubin + Fe2+ + Formaldehyde + 5 Acceptor + 4 H2O (R10468, EC 1.14.99.48). Catalysed by heme oxygenase (staphylobilin-producing): SAEMRSA15_01310, SAEMRSA15_09650.

Name of this pathway: Porphyrin metabolism - Staphylococcus aureus subsp. aureus HO 5096 0412 (MRSA)
KEGG pathway sux00860
Class: Metabolism > Metabolism of cofactors and vitamins

## Modules complete in this genome
Heme biosynthesis, bacteria, glutamyl-tRNA => coproporphyrin III => heme (M00926)
